1196167.3 (emmamglass/PATHGENN): Fatty acid biosynthesis
Organism: Listeria monocytogenes serotype 1/2a str. 10-4754
40 reactions and 19 genes.
The model file names no subsystems; reactions are grouped by the subsystem or pathway that their identifiers have in BiGG, VMH, KEGG or MetaCyc, so a group may be only a fragment of its pathway.
The model names genes by KEGG entries, such as lmo:lmo0970. These are probably homologs, not this organism's own genes.

- Myristoyl-ACP + NAD ⇌ (2E)-Tetradecenoyl-[acp] + NADH + 2 H+ in the cytosol. C-acyltransferase(decarboxylating, oxoacyl- and enoyl-reducing) (EC 1.3.1.9, 2.3.1.86), encoded by lmo:lmo0970 or bcir:C2I06_01495 or lmoc:LMOSLCC5850_0814.
- NADP + Myristoyl-ACP ⇌ NADPH + 2 H+ + (2E)-Tetradecenoyl-[acp] in the cytosol. C-acyltransferase(decarboxylating, oxoacyl- and enoyl-reducing and (EC 1.3.1.10, 2.3.1.85), encoded by lmo:lmo0970 or lmo:lmo1688.
- HMA ⇌ H2O + (2E)-Tetradecenoyl-[acp] in the cytosol. Fatty-Acid Synthase (EC 2.3.1.85, 2.3.1.86, 4.2.1.59), encoded by lmo:lmo2524.
- R-3-hydroxypalmitoyl-acyl-carrierprotein- + NADP + 2 H+ ⇌ 3-oxohexadecanoyl-acp + NADPH in the cytosol. (3R)-3-Hydroxypalmitoyl-[acyl-carrier-protein]:NADP+ oxidoreductase (EC 1.1.1.100, 2.3.1.85, 2.3.1.86), encoded by spoa:EQM13_17665 or mhg:MHY_17600 or lmn:LM5578_2009 or lmn:LM5578_1535 or lmo:lmo2815.
- Myristoyl-ACP + Malonyl-acyl-carrierprotein- ⇌ CO2 + 3-oxohexadecanoyl-acp + ACP in the cytosol. 3-oxoacyl-[acyl-carrier-protein] synthase (EC 2.3.1.179, 2.3.1.180, 2.3.1.41), encoded by lmo:lmo2201.
- ACP + H+ + Malonyl-CoA ⇌ Malonyl-acyl-carrierprotein- + CoA in the cytosol. FabD (EC 2.3.1.39, 2.3.1.85, 2.3.1.86), encoded by lmt:LMRG_00955.
- Butyryl-ACP + Malonyl-acyl-carrierprotein- ⇌ CO2 + 3-Oxohexanoyl-[acp] + ACP in the cytosol. 3-oxo-hexanoyl-[acyl-carrier protein] synthase (EC 2.3.1.179, 2.3.1.180, 2.3.1.41), encoded by lmo:lmo2201.
- D-3-Hydroxyhexanoyl-[acp] + NADP ⇌ 3-Oxohexanoyl-[acp] + NADPH in the cytosol. 3-Hydroxyhexanoyl-[Acyl-Carrier Protein] Reductase (EC 1.1.1.100, 2.3.1.85, 2.3.1.86), encoded by spoa:EQM13_17665 or mhg:MHY_17600 or lmn:LM5578_2009 or lmn:LM5578_1535 or lmo:lmo2815.
- Octanoyl-ACP + Malonyl-acyl-carrierprotein- ⇌ CO2 + 3-oxodecanoyl-acp + ACP in the cytosol. 3-oxo-decanoyl-[acyl-carrier protein] synthase (EC 2.3.1.179, 2.3.1.180, 2.3.1.41), encoded by lmo:lmo2201.
- (R)-3-Hydroxydecanoyl-[acyl-carrier protein] + NADP ⇌ 3-oxodecanoyl-acp + NADPH + H+ in the cytosol. (3R)-3-Hydroxydecanoyl-[acyl-carrier-protein]:NADP+ oxidoreductase (EC 1.1.1.100, 2.3.1.85, 2.3.1.86), encoded by spoa:EQM13_17665 or mhg:MHY_17600 or lmn:LM5578_2009 or lmn:LM5578_1535 or lmo:lmo2815.
- Dodecanoyl-ACP + Malonyl-acyl-carrierprotein- ⇌ CO2 + 3-oxotetradecanoyl-acp + ACP in the cytosol. Beta-Ketoacyl-Acp Synthetase (EC 2.3.1.179, 2.3.1.180, 2.3.1.41), encoded by lmo:lmo2201.
- HMA + NADP ⇌ 3-oxotetradecanoyl-acp + NADPH in the cytosol. 3-Oxo-Meristoyl-[Acyl-Carrier Protein] Reductase (EC 1.1.1.100, 2.3.1.85, 2.3.1.86), encoded by spoa:EQM13_17665 or mhg:MHY_17600 or lmn:LM5578_2009 or lmn:LM5578_1535 or lmo:lmo2815.
- H+ + Hexanoyl-ACP + Malonyl-acyl-carrierprotein- ⇌ CO2 + 3-oxooctanoyl-acp + ACP in the cytosol. 3-oxo-octanoyl-[acyl-carrier protein] synthase (EC 2.3.1.179, 2.3.1.180, 2.3.1.41), encoded by lmo:lmo2201.
- (R)-3-Hydroxyoctanoyl-[acyl-carrier protein] + NADP ⇌ 3-oxooctanoyl-acp + NADPH + H+ in the cytosol. (3R)-3-Hydroxyoctanoyl-[acyl-carrier-protein]:NADP+ oxidoreductase (EC 1.1.1.100, 2.3.1.85, 2.3.1.86), encoded by spoa:EQM13_17665 or mhg:MHY_17600 or lmn:LM5578_2009 or lmn:LM5578_1535 or lmo:lmo2815.
- Acetyl-ACP + Malonyl-acyl-carrierprotein- ⇌ CO2 + Acetoacetyl-ACP + ACP in the cytosol. Acetoacetyl-[Acyl-Carrier Protein] Synthase (EC 2.3.1.179, 2.3.1.180, 2.3.1.41), encoded by lmo:lmo2201.
- (R)-3-Hydroxybutanoyl-[acyl-carrier protein] + NADP ⇌ Acetoacetyl-ACP + NADPH in the cytosol. (3R)-3-Hydroxybutanoyl-[acyl-carrier protein]:NADP+ oxidoreductase (EC 1.1.1.100, 2.3.1.85, 2.3.1.86), encoded by spoa:EQM13_17665 or mhg:MHY_17600 or lmn:LM5578_2009 or lmn:LM5578_1535 or lmo:lmo2815.
- Decanoyl-ACP + Malonyl-acyl-carrierprotein- ⇌ CO2 + 3-oxododecanoyl-acp + ACP in the cytosol. 3-oxo-dodecanoyl-[acyl-carrier protein] synthase (EC 2.3.1.179, 2.3.1.180, 2.3.1.41), encoded by lmo:lmo2201.
- D-3-Hydroxydodecanoyl-[acp] + NADP ⇌ 3-oxododecanoyl-acp + NADPH in the cytosol. 3-Oxo-Dodecanoyl-[Acyl-Carrier Protein] Reductase (EC 1.1.1.100, 2.3.1.85, 2.3.1.86), encoded by spoa:EQM13_17665 or mhg:MHY_17600 or lmn:LM5578_2009 or lmn:LM5578_1535 or lmo:lmo2815.
- H+ + hexadecanoyl-acp + Malonyl-acyl-carrierprotein- ⇌ 3-Oxostearoyl-[acp] + CO2 + ACP in the cytosol. 3-Oxoacyl-[Acyl-Carrier-Protein] Synthase Homolog (EC 2.3.1.-, 2.3.1.179, 2.3.1.41), encoded by lmo:lmo2201.
- Acetyl-CoA + ACP ⇌ CoA + Acetyl-ACP in the cytosol. acetyl-CoA:[acyl-carrier-protein] S-acetyltransferase (EC 2.3.1.179, 2.3.1.180, 2.3.1.38), no gene assigned.
- ATP + Acetyl-CoA + H2CO3 → Malonyl-CoA + ADP + Phosphate + H+ in the cytosol. ACCOACr (EC 6.4.1.2), encoded by lmo:lmo1573 or lmo:lmo1357 or lmo:lmo1572 or lmo:lmo1356.
- Palmitate + ATP + CoA → Palmitoyl-CoA + PPi + AMP + H+ in the cytosol. Acyl-Coenzyme A Ligase (EC 6.2.1.3), encoded by bgm:CAL15_20670 or ipo:Ilyop_2170 or hhl:Halha_0239.
- (R)-3-Hydroxyoctanoyl-[acyl-carrier protein] ⇌ H2O + (2E)-Octenoyl-[acp] in the cytosol. Fatty-Acid Synthase (EC 2.3.1.85, 2.3.1.86, 4.2.1.58), encoded by lmo:lmo2524.
- (2E)-Octenoyl-[acp] + NADPH + H+ ⇌ Octanoyl-ACP + NADP in the cytosol. Enoyl-[Acyl-Carrier-Protein] Reductase (Nadph) (N-C8:0) (EC 1.3.1.10, 1.3.1.39, 2.3.1.85), encoded by lmo:lmo0970 or lmo:lmo1688.
- NAD + Octanoyl-ACP ⇌ NADH + H+ + (2E)-Octenoyl-[acp] in the cytosol. Trans Oct-2-Enoyl-[Acp] Reductase (EC 1.3.1.9, 2.3.1.86), encoded by lmo:lmo0970 or bcir:C2I06_01495 or lmoc:LMOSLCC5850_0814.
- D-3-Hydroxyhexanoyl-[acp] ⇌ H2O + (2E)-Hexenoyl-[acp] in the cytosol. Fatty-Acid Synthase (EC 2.3.1.85, 2.3.1.86, 4.2.1.58), encoded by lmo:lmo2524.
- (2E)-Hexenoyl-[acp] + NADPH + H+ ⇌ Hexanoyl-ACP + NADP in the cytosol. Enoyl-[Acyl-Carrier-Protein] Reductase (Nadph) (N-C6:0) (EC 1.3.1.10, 1.3.1.39, 2.3.1.85), encoded by lmo:lmo0970 or lmo:lmo1688.
- NAD + Hexanoyl-ACP ⇌ NADH + H+ + (2E)-Hexenoyl-[acp] in the cytosol. Trans Hex-2-Enoyl-[Acp]-Reductase (EC 1.3.1.9, 2.3.1.86), encoded by lmo:lmo0970 or bcir:C2I06_01495 or lmoc:LMOSLCC5850_0814.
- (R)-3-Hydroxydecanoyl-[acyl-carrier protein] ⇌ H2O + H+ + (2E)-Decenoyl-[acp] in the cytosol. Fatty-Acid Synthase (EC 2.3.1.85, 2.3.1.86, 4.2.1.58), encoded by lmo:lmo2524.
- Decanoyl-ACP + NAD ⇌ (2E)-Decenoyl-[acp] + NADH + 2 H+ in the cytosol. 2enoyl-acp reductase (c10:0) (EC 1.3.1.9, 2.3.1.86), encoded by lmo:lmo0970 or bcir:C2I06_01495 or lmoc:LMOSLCC5850_0814.
- NADPH + 2 H+ + (2E)-Decenoyl-[acp] ⇌ NADP + Decanoyl-ACP in the cytosol. Enoyl-[Acyl-Carrier-Protein] Reductase (Nadph) (N-C10:0) (EC 1.3.1.10, 2.3.1.85), encoded by lmo:lmo0970 or lmo:lmo1688.
- (R)-3-Hydroxybutanoyl-[acyl-carrier protein] ⇌ H2O + But-2-enoyl-[acyl-carrier protein] in the cytosol. Crotonoyl-[Acyl-Carrier-Protein] Hydratase (EC 4.2.1.58), encoded by lmo:lmo2524.
- Butyryl-ACP + NAD ⇌ But-2-enoyl-[acyl-carrier protein] + NADH + 2 H+ in the cytosol. 2enoyl-acp reductase (c4:0) (EC 1.3.1.9, 2.3.1.86), encoded by lmo:lmo0970 or bcir:C2I06_01495 or lmoc:LMOSLCC5850_0814.
- NADPH + 2 H+ + But-2-enoyl-[acyl-carrier protein] ⇌ NADP + Butyryl-ACP in the cytosol. Enoyl-[Acyl-Carrier-Protein] Reductase (Nadph) (N-C4:0) (EC 1.3.1.10), encoded by lmo:lmo0970 or lmo:lmo1688.
- D-3-Hydroxydodecanoyl-[acp] ⇌ H2O + (2E)-Dodecenoyl-[acp] in the cytosol. Fatty-Acid Synthase (EC 2.3.1.85, 2.3.1.86, 4.2.1.58), encoded by lmo:lmo2524.
- Dodecanoyl-ACP + NAD ⇌ (2E)-Dodecenoyl-[acp] + NADH + 2 H+ in the cytosol. Trans Dodec-2-Enoyl-[Acp] Reductase (EC 1.3.1.9, 2.3.1.86), encoded by lmo:lmo0970 or bcir:C2I06_01495 or lmoc:LMOSLCC5850_0814.
- NADPH + 2 H+ + (2E)-Dodecenoyl-[acp] ⇌ NADP + Dodecanoyl-ACP in the cytosol. Enoyl-[Acyl-Carrier-Protein] Reductase (Nadph) (N-C12:0) (EC 1.3.1.10, 1.3.1.39, 2.3.1.85), encoded by lmo:lmo0970 or lmo:lmo1688.
- 2 H+ + R-3-hydroxypalmitoyl-acyl-carrierprotein- ⇌ H2O + (2E)-Hexadecenoyl-[acp] in the cytosol. Fatty-Acid Synthase (EC 2.3.1.85, 2.3.1.86, 4.2.1.61), encoded by lmo:lmo2524.
- (2E)-Hexadecenoyl-[acp] + NADPH + H+ ⇌ hexadecanoyl-acp + NADP in the cytosol. Hexadecanoyl-[Acyl-Carrier Protein:Malonyl-Coa (EC 1.3.1.10, 2.3.1.85), encoded by lmo:lmo0970 or lmo:lmo1688.
- NAD + hexadecanoyl-acp ⇌ NADH + H+ + (2E)-Hexadecenoyl-[acp] in the cytosol. 2enoyl-acp reductase (c16:0) (EC 1.3.1.9, 2.3.1.86), encoded by lmo:lmo0970 or bcir:C2I06_01495 or lmoc:LMOSLCC5850_0814.

Genes: lmo:lmo0970, lmo:lmo1688, bcir:C2I06_01495, lmoc:LMOSLCC5850_0814, spoa:EQM13_17665, mhg:MHY_17600, lmn:LM5578_2009, lmn:LM5578_1535, lmo:lmo2815, lmo:lmo1573, lmo:lmo1357, lmo:lmo1572, lmo:lmo1356, bgm:CAL15_20670, ipo:Ilyop_2170, hhl:Halha_0239, lmt:LMRG_00955, lmo:lmo2201, lmo:lmo2524